# Biosynthesis of amino acids - Streptomyces sp. CFMR 7
KEGG pathway scz01230
Organism: Streptomyces sp. CFMR 7 (Prokaryotes > Bacteria > Actinomycetota > Streptomyces)
Derived from the reference map by orthology, which does not show that the pathway is active here.
Class: Pathway map

This map presents a modular architecture of the biosynthesis pathways of twenty amino acids, which may be viewed as consisting of the core part and its extensions. The core part is the KEGG module for conversion of three-carbon compounds from glyceraldehyde-3P to pyruvate, together with the pathways around serine and glycine. This KEGG module is the most conserved one in the KEGG MODULE database and is found in almost all the completely sequenced genomes. The extensions are the pathways containing the reaction modules RM001, RM033, RM032, and RM002 for biosynthesis of branched-chain amino acids (left) and basic amino acids (bottom), and the pathways for biosynthesis of histidine and aromatic amino acids (top right). It is interesting to note that the so-called essential amino acids that cannot be synthesized in human and other organisms generally appear in these extensions. Furthermore, the bottom extension of basic amino acids appears to be most divergent containing multiple pathways for lysine biosynthesis and multiple gene sets for arginine biosynthesis.

Valine/isoleucine biosynthesis, pyruvate => valine / 2-oxobutanoate => isoleucine (module M00019, complete in this genome):
1. Pyruvate => (S)-2-Acetolactate. (S)-2-Acetolactate + CO2 <=> 2 Pyruvate (R00226, EC 2.2.1.6). Catalysed by acetolactate synthase I/II/III large subunit: ABE83_09835, ABE83_24315; acetolactate synthase I/III small subunit: ABE83_09830.
2. (S)-2-Acetolactate <=> 3-Hydroxy-3-methyl-2-oxobutanoic acid (R05071, EC 1.1.1.86). Catalysed by ketol-acid reductoisomerase: ABE83_09825.
3. 3-Hydroxy-3-methyl-2-oxobutanoic acid => (R)-2,3-Dihydroxy-3-methylbutanoate. (R)-2,3-Dihydroxy-3-methylbutanoate + NADP+ <=> 3-Hydroxy-3-methyl-2-oxobutanoic acid + NADPH + H+ (R04440, EC 1.1.1.86). Catalysed by ketol-acid reductoisomerase: ABE83_09825.
Alternative to steps 2-3: (S)-2-Acetolactate => (R)-2,3-Dihydroxy-3-methylbutanoate. (R)-2,3-Dihydroxy-3-methylbutanoate + NADP+ <=> (S)-2-Acetolactate + NADPH + H+ (R04439, EC 1.1.1.86). Catalysed by ketol-acid reductoisomerase: ABE83_09825.
4. (R)-2,3-Dihydroxy-3-methylbutanoate => 3-Methyl-2-oxobutanoic acid. (R)-2,3-Dihydroxy-3-methylbutanoate <=> 3-Methyl-2-oxobutanoic acid + H2O (R04441, EC 4.2.1.9). Catalysed by dihydroxy-acid dehydratase: ABE83_20865.
5. 3-Methyl-2-oxobutanoic acid <=> L-Valine. L-Valine + 2-Oxoglutarate <=> 3-Methyl-2-oxobutanoic acid + L-Glutamate (R01214, EC 2.6.1.42). Catalysed by branched-chain amino acid aminotransferase: ABE83_09755, ABE83_30370.
6. New starting compound: 2-Oxobutanoate => (S)-2-Aceto-2-hydroxybutanoate. Pyruvate + 2-Oxobutanoate <=> (S)-2-Aceto-2-hydroxybutanoate + CO2 (R08648, EC 2.2.1.6). Catalysed by acetolactate synthase I/II/III large subunit: ABE83_09835, ABE83_24315; acetolactate synthase I/III small subunit: ABE83_09830.
7. (S)-2-Aceto-2-hydroxybutanoate <=> (R)-3-Hydroxy-3-methyl-2-oxopentanoate (R05069, EC 1.1.1.86). Catalysed by ketol-acid reductoisomerase: ABE83_09825.
8. (R)-3-Hydroxy-3-methyl-2-oxopentanoate => (R)-2,3-Dihydroxy-3-methylpentanoate. (R)-2,3-Dihydroxy-3-methylpentanoate + NADP+ <=> (R)-3-Hydroxy-3-methyl-2-oxopentanoate + NADPH + H+ (R05068, EC 1.1.1.86). Catalysed by ketol-acid reductoisomerase: ABE83_09825.
9. (R)-2,3-Dihydroxy-3-methylpentanoate => (S)-3-Methyl-2-oxopentanoic acid. (R)-2,3-Dihydroxy-3-methylpentanoate <=> (S)-3-Methyl-2-oxopentanoic acid + H2O (R05070, EC 4.2.1.9). Catalysed by dihydroxy-acid dehydratase: ABE83_20865.
10. (S)-3-Methyl-2-oxopentanoic acid <=> L-Isoleucine. L-Isoleucine + 2-Oxoglutarate <=> (S)-3-Methyl-2-oxopentanoic acid + L-Glutamate (R02199, EC 2.6.1.42). Catalysed by branched-chain amino acid aminotransferase: ABE83_09755, ABE83_30370.

Lysine biosynthesis, succinyl-DAP pathway, aspartate => lysine (module M00016, complete in this genome):
1. L-Aspartate => 4-Phospho-L-aspartate. ATP + L-Aspartate <=> ADP + 4-Phospho-L-aspartate (R00480, EC 2.7.2.4). Catalysed by aspartate kinase: ABE83_19910.
2. 4-Phospho-L-aspartate => L-Aspartate 4-semialdehyde. L-Aspartate 4-semialdehyde + Orthophosphate + NADP+ <=> 4-Phospho-L-aspartate + NADPH + H+ (R02291, EC 1.2.1.11). Catalysed by aspartate-semialdehyde dehydrogenase: ABE83_19915, ABE83_24860.
3. L-Aspartate 4-semialdehyde => (2S,4S)-4-Hydroxy-2,3,4,5-tetrahydrodipicolinate. L-Aspartate 4-semialdehyde + Pyruvate <=> (2S,4S)-4-Hydroxy-2,3,4,5-tetrahydrodipicolinate + H2O (R10147, EC 4.3.3.7). Catalysed by 4-hydroxy-tetrahydrodipicolinate synthase: ABE83_04250, ABE83_05090, ABE83_08775, ABE83_28505.
4. (2S,4S)-4-Hydroxy-2,3,4,5-tetrahydrodipicolinate => 2,3,4,5-Tetrahydrodipicolinate. 2,3,4,5-Tetrahydrodipicolinate + NAD+ + H2O <=> (2S,4S)-4-Hydroxy-2,3,4,5-tetrahydrodipicolinate + NADH + H+ (R04198, EC 1.17.1.8). Catalysed by 4-hydroxy-tetrahydrodipicolinate reductase: ABE83_08800. Alternatively: 2,3,4,5-Tetrahydrodipicolinate + NADP+ + H2O <=> (2S,4S)-4-Hydroxy-2,3,4,5-tetrahydrodipicolinate + NADPH + H+ (R04199, EC 1.17.1.8). Catalysed by 4-hydroxy-tetrahydrodipicolinate reductase: ABE83_08800.
5. 2,3,4,5-Tetrahydrodipicolinate => N-Succinyl-2-L-amino-6-oxoheptanedioate. Succinyl-CoA + 2,3,4,5-Tetrahydrodipicolinate + H2O <=> CoA + N-Succinyl-2-L-amino-6-oxoheptanedioate (R04365, EC 2.3.1.117). Catalysed by 2,3,4,5-tetrahydropyridine-2,6-dicarboxylate N-succinyltransferase: ABE83_28500.
6. N-Succinyl-2-L-amino-6-oxoheptanedioate => N-Succinyl-LL-2,6-diaminoheptanedioate. N-Succinyl-LL-2,6-diaminoheptanedioate + 2-Oxoglutarate <=> N-Succinyl-2-L-amino-6-oxoheptanedioate + L-Glutamate (R04475, EC 2.6.1.17). Catalysed by acetylornithine/N-succinyldiaminopimelate aminotransferase: ABE83_30200; N-succinyldiaminopimelate aminotransferase: ABE83_19600.
7. N-Succinyl-LL-2,6-diaminoheptanedioate => LL-2,6-Diaminoheptanedioate. N-Succinyl-LL-2,6-diaminoheptanedioate + H2O <=> Succinate + LL-2,6-Diaminoheptanedioate (R02734, EC 3.5.1.18). Catalysed by succinyl-diaminopimelate desuccinylase: ABE83_11785.
8. LL-2,6-Diaminoheptanedioate <=> meso-2,6-Diaminoheptanedioate (R02735, EC 5.1.1.7). Catalysed by diaminopimelate epimerase: ABE83_05630, ABE83_08515.
9. meso-2,6-Diaminoheptanedioate => L-Lysine. meso-2,6-Diaminoheptanedioate <=> L-Lysine + CO2 (R00451, EC 4.1.1.20). Catalysed by diaminopimelate decarboxylase: ABE83_02655, ABE83_03370, ABE83_10805.

Methionine biosynthesis, aspartate => homoserine => methionine (module M00017, complete in this genome):
1. L-Aspartate => 4-Phospho-L-aspartate. Reaction R00480 (ABE83_19910), as in step 1 of module M00016.
2. 4-Phospho-L-aspartate => L-Aspartate 4-semialdehyde. Reaction R02291 (ABE83_19915, ABE83_24860), as in step 2 of module M00016.
3. L-Aspartate 4-semialdehyde => L-Homoserine. L-Homoserine + NAD+ <=> L-Aspartate 4-semialdehyde + NADH + H+ (R01773, EC 1.1.1.3). Catalysed by homoserine dehydrogenase: ABE83_10800. Alternatively: L-Homoserine + NADP+ <=> L-Aspartate 4-semialdehyde + NADPH + H+ (R01775, EC 1.1.1.3). Catalysed by homoserine dehydrogenase: ABE83_10800.
4. L-Homoserine => O-Succinyl-L-homoserine. Succinyl-CoA + L-Homoserine <=> CoA + O-Succinyl-L-homoserine (R01777, EC 2.3.1.46). Catalysed by homoserine O-acetyltransferase/O-succinyltransferase: ABE83_33080.
5. O-Succinyl-L-homoserine => L-Cystathionine. O-Succinyl-L-homoserine + L-Cysteine <=> L-Cystathionine + Succinate (R03260, EC 2.5.1.48). Catalysed by cystathionine gamma-synthase: ABE83_12665.
6. From the product of step 3: L-Homoserine => O-Phospho-L-homoserine. ATP + L-Homoserine <=> ADP + O-Phospho-L-homoserine (R01771, EC 2.7.1.39). Catalysed by homoserine kinase: ABE83_10790.
7. O-Phospho-L-homoserine => L-Cystathionine. Reaction R13363. No gene is listed for this step.
8. L-Cystathionine => L-Homocysteine. L-Cystathionine + H2O <=> L-Homocysteine + Ammonia + Pyruvate (R01286, EC 4.4.1.13). Catalysed by cysteine-S-conjugate beta-lyase: ABE83_19640.
9. L-Homocysteine => L-Methionine. 5-Methyltetrahydrofolate + L-Homocysteine <=> Tetrahydrofolate + L-Methionine (R00946, EC 2.1.1.13). Catalysed by 5-methyltetrahydrofolate--homocysteine methyltransferase: ABE83_29775. Alternatively: 5-Methyltetrahydropteroyltri-L-glutamate + L-Homocysteine <=> Tetrahydropteroyltri-L-glutamate + L-Methionine (R04405, EC 2.1.1.14). Catalysed by 5-methyltetrahydropteroyltriglutamate--homocysteine methyltransferase: ABE83_04995.

Histidine biosynthesis, PRPP => histidine (module M00026, complete in this genome):
1. 5-Phospho-alpha-D-ribose 1-diphosphate => 1-(5-Phospho-D-ribosyl)-ATP. 1-(5-Phospho-D-ribosyl)-ATP + Diphosphate <=> ATP + 5-Phospho-alpha-D-ribose 1-diphosphate (R01071, EC 2.4.2.17). Catalysed by ATP phosphoribosyltransferase: ABE83_30830.
2. 1-(5-Phospho-D-ribosyl)-ATP => Phosphoribosyl-AMP. 1-(5-Phospho-D-ribosyl)-ATP + H2O <=> Phosphoribosyl-AMP + Diphosphate (R04035, EC 3.6.1.31). Catalysed by phosphoribosyl-ATP pyrophosphohydrolase: hisE (ABE83_30825).
3. Phosphoribosyl-AMP => 5-(5-Phospho-D-ribosylaminoformimino)-1-(5-phosphoribosyl)-imidazole-4-carboxamide. Phosphoribosyl-AMP + H2O <=> 5-(5-Phospho-D-ribosylaminoformimino)-1-(5-phosphoribosyl)-imidazole-4-carboxamide (R04037, EC 3.5.4.19). Catalysed by phosphoribosyl-AMP cyclohydrolase: ABE83_27780.
4. 5-(5-Phospho-D-ribosylaminoformimino)-1-(5-phosphoribosyl)-imidazole-4-carboxamide <=> N-(5'-Phospho-D-1'-ribulosylformimino)-5-amino-1-(5''-phospho-D-ribosyl)-4-imidazolecarboxamide (R04640, EC 5.3.1.16). Catalysed by phosphoribosyl isomerase A: ABE83_27745.
5. N-(5'-Phospho-D-1'-ribulosylformimino)-5-amino-1-(5''-phospho-D-ribosyl)-4-imidazolecarboxamide => D-erythro-1-(Imidazol-4-yl)glycerol 3-phosphate. N-(5'-Phospho-D-1'-ribulosylformimino)-5-amino-1-(5''-phospho-D-ribosyl)-4-imidazolecarboxamide + L-Glutamine <=> D-erythro-1-(Imidazol-4-yl)glycerol 3-phosphate + 1-(5'-Phosphoribosyl)-5-amino-4-imidazolecarboxamide + L-Glutamate (R04558, EC 4.3.2.10). Catalysed by imidazole glycerol-phosphate synthase subunit HisF: ABE83_27755; imidazole glycerol-phosphate synthase subunit HisH: ABE83_27740.
6. D-erythro-1-(Imidazol-4-yl)glycerol 3-phosphate => 3-(Imidazol-4-yl)-2-oxopropyl phosphate. D-erythro-1-(Imidazol-4-yl)glycerol 3-phosphate <=> 3-(Imidazol-4-yl)-2-oxopropyl phosphate + H2O (R03457, EC 4.2.1.19). Catalysed by imidazoleglycerol-phosphate dehydratase: ABE83_27730.
7. 3-(Imidazol-4-yl)-2-oxopropyl phosphate => L-Histidinol phosphate. L-Histidinol phosphate + 2-Oxoglutarate <=> 3-(Imidazol-4-yl)-2-oxopropyl phosphate + L-Glutamate (R03243, EC 2.6.1.9). Catalysed by histidinol-phosphate aminotransferase: ABE83_17990, ABE83_27725, ABE83_28680.
8. L-Histidinol phosphate => L-Histidinol. L-Histidinol phosphate + H2O <=> L-Histidinol + Orthophosphate (R03013, EC 3.1.3.15). Catalysed by histidinol-phosphatase: ABE83_11415.
9. L-Histidinol => L-Histidinal. L-Histidinol + NAD+ <=> L-Histidinal + NADH + H+ (R03012, EC 1.1.1.23). Catalysed by histidinol dehydrogenase: ABE83_27720.
10. L-Histidinal => L-Histidine. L-Histidinal + H2O + NAD+ <=> L-Histidine + NADH + H+ (R01163, EC 1.1.1.23). Catalysed by histidinol dehydrogenase: ABE83_27720.

Glycolysis, core module involving three-carbon compounds (module M00002, complete in this genome):
1. Glycerone phosphate <=> D-Glyceraldehyde 3-phosphate. D-Glyceraldehyde 3-phosphate <=> Glycerone phosphate (R01015, EC 5.3.1.1). Catalysed by triosephosphate isomerase (TIM): ABE83_02055, ABE83_28340.
2. D-Glyceraldehyde 3-phosphate <=> 3-Phospho-D-glyceroyl phosphate. D-Glyceraldehyde 3-phosphate + Orthophosphate + NAD+ <=> 3-Phospho-D-glyceroyl phosphate + NADH + H+ (R01061, EC 1.2.1.12). Catalysed by glyceraldehyde 3-phosphate dehydrogenase (phosphorylating): ABE83_03565, ABE83_28330.
3. 3-Phospho-D-glyceroyl phosphate <=> 3-Phospho-D-glycerate. ATP + 3-Phospho-D-glycerate <=> ADP + 3-Phospho-D-glyceroyl phosphate (R01512, EC 2.7.2.3). Catalysed by phosphoglycerate kinase: pgk (ABE83_28335).
4. 3-Phospho-D-glycerate <=> 2-Phospho-D-glycerate. 2-Phospho-D-glycerate <=> 3-Phospho-D-glycerate (R01518, EC 5.4.2.11). Catalysed by 2,3-bisphosphoglycerate-dependent phosphoglycerate mutase: ABE83_16095.
5. 2-Phospho-D-glycerate <=> Phosphoenolpyruvate. 2-Phospho-D-glycerate <=> Phosphoenolpyruvate + H2O (R00658, EC 4.2.1.11). Catalysed by enolase 1/2/3: eno (ABE83_12035), eno (ABE83_22550).
6. Phosphoenolpyruvate => Pyruvate. ATP + Pyruvate <=> ADP + Phosphoenolpyruvate (R00200, EC 2.7.1.40). Catalysed by pyruvate kinase: ABE83_10440, ABE83_28050.

Ornithine biosynthesis, glutamate => ornithine (module M00028, complete in this genome):
1. L-Glutamate => N-Acetyl-L-glutamate. Acetyl-CoA + L-Glutamate <=> CoA + N-Acetyl-L-glutamate (R00259, EC 2.3.1.1). Catalysed by amino-acid N-acetyltransferase: ABE83_20765; glutamate N-acetyltransferase / amino-acid N-acetyltransferase: ABE83_30190; N-acetylglutamate synthase: ABE83_11810.
2. N-Acetyl-L-glutamate => N-Acetyl-L-glutamate 5-phosphate. ATP + N-Acetyl-L-glutamate <=> ADP + N-Acetyl-L-glutamate 5-phosphate (R02649, EC 2.7.2.8). Catalysed by acetylglutamate kinase: ABE83_30195.
3. N-Acetyl-L-glutamate 5-phosphate => N-Acetyl-L-glutamate 5-semialdehyde. N-Acetyl-L-glutamate 5-semialdehyde + Orthophosphate + NADP+ <=> N-Acetyl-L-glutamate 5-phosphate + NADPH + H+ (R03443, EC 1.2.1.38). Catalysed by N-acetyl-gamma-glutamyl-phosphate reductase: ABE83_30185.
4. N-Acetyl-L-glutamate 5-semialdehyde => N-Acetylornithine. N-Acetylornithine + 2-Oxoglutarate <=> N-Acetyl-L-glutamate 5-semialdehyde + L-Glutamate (R02283, EC 2.6.1.11). Catalysed by acetylornithine/N-succinyldiaminopimelate aminotransferase: ABE83_30200.
5. N-Acetylornithine => L-Ornithine. N-Acetylornithine + L-Glutamate <=> L-Ornithine + N-Acetyl-L-glutamate (R02282, EC 2.3.1.35). Catalysed by glutamate N-acetyltransferase / amino-acid N-acetyltransferase: ABE83_30190.

Pentose phosphate pathway, non-oxidative phase, fructose-6P => ribose-5P (module M00007, complete in this genome):
1. D-Fructose 6-phosphate + D-Glyceraldehyde 3-phosphate <=> D-Erythrose 4-phosphate + D-Xylulose 5-phosphate (R01067, EC 2.2.1.1). Catalysed by transketolase: ABE83_03485, ABE83_03490, ABE83_24950, ABE83_28400.
2. D-Erythrose 4-phosphate + D-Fructose 6-phosphate <=> Sedoheptulose 7-phosphate + D-Glyceraldehyde 3-phosphate. Sedoheptulose 7-phosphate + D-Glyceraldehyde 3-phosphate <=> D-Erythrose 4-phosphate + D-Fructose 6-phosphate (R08575, EC 2.2.1.2). Catalysed by transaldolase: ABE83_28395.
3. Sedoheptulose 7-phosphate + D-Glyceraldehyde 3-phosphate <=> D-Ribose 5-phosphate + D-Xylulose 5-phosphate (R01641, EC 2.2.1.1). Catalysed by transketolase: ABE83_03485, ABE83_03490, ABE83_24950, ABE83_28400.
4. D-Xylulose 5-phosphate <=> D-Ribulose 5-phosphate. D-Ribulose 5-phosphate <=> D-Xylulose 5-phosphate (R01529, EC 5.1.3.1). Catalysed by ribulose-phosphate 3-epimerase: ABE83_30735.
5. D-Ribulose 5-phosphate <=> D-Ribose 5-phosphate. D-Ribose 5-phosphate <=> D-Ribulose 5-phosphate (R01056, EC 5.3.1.6). Catalysed by ribose 5-phosphate isomerase B: ABE83_02060, ABE83_24985.

Serine biosynthesis, glycerate-3P => serine (module M00020, complete in this genome):
1. 3-Phospho-D-glycerate <=> 3-Phosphonooxypyruvate. 3-Phospho-D-glycerate + NAD+ <=> 3-Phosphonooxypyruvate + NADH + H+ (R01513, EC 1.1.1.95). Catalysed by D-3-phosphoglycerate dehydrogenase / 2-oxoglutarate reductase: ABE83_09820.
2. 3-Phosphonooxypyruvate <=> O-Phospho-L-serine. O-Phospho-L-serine + 2-Oxoglutarate <=> 3-Phosphonooxypyruvate + L-Glutamate (R04173, EC 2.6.1.52). Catalysed by phosphoserine aminotransferase: ABE83_15160.
3. O-Phospho-L-serine => L-Serine. O-Phospho-L-serine + H2O <=> L-Serine + Orthophosphate (R00582, EC 3.1.3.3). Catalysed by phosphoserine phosphatase: ABE83_28920.

Citrate cycle, first carbon oxidation, oxaloacetate => 2-oxoglutarate (module M00010, complete in this genome):
1. Oxaloacetate + Acetyl-CoA => Citrate. Citrate + CoA <=> Acetyl-CoA + H2O + Oxaloacetate (R00351, EC 2.3.3.1). Catalysed by citrate synthase: ABE83_02990, ABE83_08280, ABE83_08285, ABE83_14945, ABE83_24560.
2. Citrate => Isocitrate. Citrate <=> cis-Aconitate + H2O (R01325, EC 4.2.1.3). Catalysed by aconitate hydratase: acnA (ABE83_06475). Then: Isocitrate <=> cis-Aconitate + H2O (R01900, EC 4.2.1.3). Catalysed by aconitate hydratase: acnA. Alternatively: Citrate <=> Isocitrate (R01324, EC 4.2.1.3). Catalysed by aconitate hydratase: acnA.
3. Isocitrate => 2-Oxoglutarate. Isocitrate + NADP+ <=> Oxalosuccinate + NADPH + H+ (R01899, EC 1.1.1.42). Catalysed by isocitrate dehydrogenase: ABE83_05060. Then: Oxalosuccinate <=> 2-Oxoglutarate + CO2 (R00268, EC 1.1.1.42). Catalysed by isocitrate dehydrogenase: ABE83_05060. Alternatively: Isocitrate + NADP+ <=> 2-Oxoglutarate + CO2 + NADPH + H+ (R00267, EC 1.1.1.42). Catalysed by isocitrate dehydrogenase: ABE83_05060.

Proline biosynthesis, glutamate => proline (module M00015, complete in this genome):
1. L-Glutamate => L-Glutamyl 5-phosphate. ATP + L-Glutamate <=> ADP + L-Glutamyl 5-phosphate (R00239, EC 2.7.2.11). Catalysed by glutamate 5-kinase: ABE83_25200.
2. L-Glutamyl 5-phosphate => L-Glutamate 5-semialdehyde. L-Glutamate 5-semialdehyde + Orthophosphate + NADP+ <=> L-Glutamyl 5-phosphate + NADPH + H+ (R03313, EC 1.2.1.41). Catalysed by glutamate-5-semialdehyde dehydrogenase: ABE83_25210.
3. L-Glutamate 5-semialdehyde => (S)-1-Pyrroline-5-carboxylate. L-Glutamate 5-semialdehyde <=> (S)-1-Pyrroline-5-carboxylate + H2O (R03314). Non-enzymatic.
4. (S)-1-Pyrroline-5-carboxylate => L-Proline. L-Proline + NADP+ <=> (S)-1-Pyrroline-5-carboxylate + NADPH + H+ (R01251, EC 1.5.1.2). Catalysed by pyrroline-5-carboxylate reductase: ABE83_20895.

Arginine biosynthesis, ornithine => arginine (module M00844, complete in this genome):
1. Carbamoyl phosphate + L-Ornithine => L-Citrulline. Carbamoyl phosphate + L-Ornithine <=> Orthophosphate + L-Citrulline (R01398, EC 2.1.3.3). Catalysed by ornithine carbamoyltransferase: ABE83_02345, ABE83_06730.
2. L-Citrulline + L-Aspartate => N-(L-Arginino)succinate. ATP + L-Citrulline + L-Aspartate <=> AMP + Diphosphate + N-(L-Arginino)succinate (R01954, EC 6.3.4.5). Catalysed by argininosuccinate synthase: ABE83_30215.
3. N-(L-Arginino)succinate => L-Arginine + Fumarate. N-(L-Arginino)succinate <=> Fumarate + L-Arginine (R01086, EC 4.3.2.1). Catalysed by argininosuccinate lyase: ABE83_30220.

Cysteine biosynthesis, homocysteine + serine => cysteine (module M00338, complete in this genome):
1. L-Serine + L-Homocysteine => L-Cystathionine. L-Serine + L-Homocysteine <=> L-Cystathionine + H2O (R01290, EC 4.2.1.22). Catalysed by cystathionine beta-synthase: ABE83_06530, ABE83_22625.
2. L-Cystathionine => L-Cysteine. L-Cystathionine + H2O <=> L-Cysteine + Ammonia + 2-Oxobutanoate (R01001, EC 4.4.1.1). Catalysed by cystathionine gamma-lyase: ABE83_18050.

Tryptophan biosynthesis, chorismate => tryptophan (module M00023, partly present):
1. Chorismate => Anthranilate. Chorismate + Ammonia <=> Anthranilate + Pyruvate + H2O (R00985, EC 4.1.3.27). Catalysed by anthranilate synthase component I: ABE83_27785. Alternatively: Chorismate + L-Glutamine <=> Anthranilate + Pyruvate + L-Glutamate (R00986, EC 4.1.3.27). Catalysed by anthranilate synthase component I: ABE83_27785.
2. Anthranilate => N-(5-Phospho-D-ribosyl)anthranilate. N-(5-Phospho-D-ribosyl)anthranilate + Diphosphate <=> Anthranilate + 5-Phospho-alpha-D-ribose 1-diphosphate (R01073, EC 2.4.2.18). Catalysed by anthranilate phosphoribosyltransferase: ABE83_27270.
3. N-(5-Phospho-D-ribosyl)anthranilate <=> 1-(2-Carboxyphenylamino)-1-deoxy-D-ribulose 5-phosphate (R03509, EC 5.3.1.24). Catalysed by phosphoribosyl isomerase A: ABE83_27745.
4. 1-(2-Carboxyphenylamino)-1-deoxy-D-ribulose 5-phosphate => Indoleglycerol phosphate. 1-(2-Carboxyphenylamino)-1-deoxy-D-ribulose 5-phosphate <=> Indoleglycerol phosphate + CO2 + H2O (R03508, EC 4.1.1.48). Catalysed by indole-3-glycerol phosphate synthase: ABE83_27805.
5. Indoleglycerol phosphate => L-Tryptophan. L-Serine + Indoleglycerol phosphate <=> L-Tryptophan + D-Glyceraldehyde 3-phosphate + H2O (R02722, EC 4.2.1.20). Catalysed by tryptophan synthase alpha chain: ABE83_27815; tryptophan synthase beta chain: ABE83_27810.

Shikimate pathway, phosphoenolpyruvate + erythrose-4P => chorismate (module M00022, partly present):
1. Phosphoenolpyruvate + D-Erythrose 4-phosphate => 2-Dehydro-3-deoxy-D-arabino-heptonate 7-phosphate. Phosphoenolpyruvate + D-Erythrose 4-phosphate + H2O <=> 2-Dehydro-3-deoxy-D-arabino-heptonate 7-phosphate + Orthophosphate (R01826, EC 2.5.1.54). Catalysed by 3-deoxy-7-phosphoheptulonate synthase: ABE83_19200, ABE83_26405, ABE83_27395.
2. 2-Dehydro-3-deoxy-D-arabino-heptonate 7-phosphate => 3-Dehydroquinate. 2-Dehydro-3-deoxy-D-arabino-heptonate 7-phosphate <=> 3-Dehydroquinate + Orthophosphate (R03083, EC 4.2.3.4). Catalysed by 3-dehydroquinate synthase: ABE83_30615.
3. 3-Dehydroquinate => 3-Dehydroshikimate. 3-Dehydroquinate <=> 3-Dehydroshikimate + H2O (R03084, EC 4.2.1.10). Catalysed by 3-dehydroquinate dehydratase II: ABE83_30620.
4. 3-Dehydroshikimate => Shikimate. Reaction R02413. No gene is listed for this step.
5. Shikimate => Shikimate 3-phosphate. Reaction R02412. No gene is listed for this step.
6. Shikimate 3-phosphate => 5-O-(1-Carboxyvinyl)-3-phosphoshikimate. Phosphoenolpyruvate + Shikimate 3-phosphate <=> Orthophosphate + 5-O-(1-Carboxyvinyl)-3-phosphoshikimate (R03460, EC 2.5.1.19). Catalysed by 3-phosphoshikimate 1-carboxyvinyltransferase: ABE83_11395.
7. 5-O-(1-Carboxyvinyl)-3-phosphoshikimate => Chorismate. 5-O-(1-Carboxyvinyl)-3-phosphoshikimate <=> Chorismate + Orthophosphate (R01714, EC 4.2.3.5). Catalysed by chorismate synthase: ABE83_30610.

Phenylalanine biosynthesis, chorismate => phenylpyruvate => phenylalanine (module M00024, partly present):
1. Chorismate <=> Prephenate (R01715, EC 5.4.99.5). Catalysed by chorismate mutase: ABE83_27990; chorismate mutase: ABE83_13430; chorismate mutase: ABE83_29215.
2. Prephenate => Phenylpyruvate. Prephenate <=> Phenylpyruvate + H2O + CO2 (R01373, EC 4.2.1.51). Catalysed by prephenate dehydratase: ABE83_17900.
3. Phenylpyruvate => L-Phenylalanine. L-Phenylalanine + 2-Oxoglutarate <=> Phenylpyruvate + L-Glutamate (R00694, EC 2.6.1.1, 2.6.1.9). Catalysed by aspartate aminotransferase: ABE83_14045; histidinol-phosphate aminotransferase: ABE83_17990, ABE83_27725, ABE83_28680.

Tyrosine biosynthesis, chorismate => HPP => tyrosine (module M00025, partly present):
1. Chorismate => Prephenate. Reaction R01715 (ABE83_27990, ABE83_13430, ABE83_29215), as in step 1 of module M00024.
2. Prephenate => 3-(4-Hydroxyphenyl)pyruvate. Prephenate + NAD+ <=> 3-(4-Hydroxyphenyl)pyruvate + CO2 + NADH + H+ (R01728, EC 1.3.1.12). Catalysed by prephenate dehydrogenase: ABE83_29220.
3. 3-(4-Hydroxyphenyl)pyruvate => L-Tyrosine. L-Tyrosine + 2-Oxoglutarate <=> 3-(4-Hydroxyphenyl)pyruvate + L-Glutamate (R00734, EC 2.6.1.1, 2.6.1.9). Catalysed by aspartate aminotransferase: ABE83_14045; histidinol-phosphate aminotransferase: ABE83_17990, ABE83_27725, ABE83_28680.

Lysine biosynthesis, mediated by LysW, 2-aminoadipate => lysine (module M00031, partly present):
1. L-2-Aminoadipate => LysW-gamma-L-alpha-aminoadipate. L-2-Aminoadipate + alpha-Aminoadipate carrier protein LysW + ATP <=> LysW-gamma-L-alpha-aminoadipate + ADP + Orthophosphate (R09775, EC 6.3.2.43). Catalysed by [lysine-biosynthesis-protein LysW]---L-2-aminoadipate ligase: ABE83_19110.
2. LysW-gamma-L-alpha-aminoadipate => LysW-gamma-L-alpha-aminoadipyl 6-phosphate. LysW-gamma-L-alpha-aminoadipate + ATP <=> LysW-gamma-L-alpha-aminoadipyl 6-phosphate + ADP (R09776, EC 2.7.2.17). Catalysed by [amino group carrier protein]-L-2-aminoadipate/L-glutamate 6-kinase: ABE83_19100.
3. LysW-gamma-L-alpha-aminoadipyl 6-phosphate => LysW-gamma-L-alpha-aminoadipate 6-semialdehyde. LysW-gamma-L-alpha-aminoadipyl 6-phosphate + NADPH + H+ <=> LysW-gamma-L-alpha-aminoadipate 6-semialdehyde + NADP+ + Orthophosphate (R09777, EC 1.2.1.103). Catalysed by [amino group carrier protein]-6-phospho-L-2-aminoadipate/5-phospho-L-glutamate reductase: ABE83_19105.
4. LysW-gamma-L-alpha-aminoadipate 6-semialdehyde => LysW-gamma-L-lysine. Reaction R09778. No gene is listed for this step.
5. LysW-gamma-L-lysine => L-Lysine. Reaction R09779. No gene is listed for this step.

Isoleucine biosynthesis, pyruvate => 2-oxobutanoate (module M00535, partly present):
1. Pyruvate => (R)-2-Methylmalate. Reaction R07399. No gene is listed for this step.
2. (R)-2-Methylmalate => 2-Methylmaleate. (R)-2-Methylmalate <=> 2-Methylmaleate + H2O (R03896, EC 4.2.1.35). Catalysed by 3-isopropylmalate/(R)-2-methylmalate dehydratase large subunit: ABE83_09470; 3-isopropylmalate/(R)-2-methylmalate dehydratase small subunit: ABE83_09465.
3. 2-Methylmaleate => D-erythro-3-Methylmalate. 2-Methylmaleate + H2O <=> D-erythro-3-Methylmalate (R03898, EC 4.2.1.35). Catalysed by 3-isopropylmalate/(R)-2-methylmalate dehydratase large subunit: ABE83_09470; 3-isopropylmalate/(R)-2-methylmalate dehydratase small subunit: ABE83_09465.
4. D-erythro-3-Methylmalate => 2-Oxobutanoate. 2-Oxobutanoate + CO2 + NADH + H+ <=> D-erythro-3-Methylmalate + NAD+ (R00994, EC 1.1.1.85). Catalysed by 3-isopropylmalate dehydrogenase: ABE83_09760.

Formaldehyde assimilation, ribulose monophosphate pathway (module M00345, partly present):
1. D-Ribulose 5-phosphate + Formaldehyde <=> D-arabino-Hex-3-ulose 6-phosphate. Reaction R05338. No gene is listed for this step.
2. D-arabino-Hex-3-ulose 6-phosphate <=> D-Fructose 6-phosphate. Reaction R05339. No gene is listed for this step.
3. D-Fructose 6-phosphate <=> D-Fructose 1,6-bisphosphate. ATP + D-Fructose 6-phosphate <=> ADP + D-Fructose 1,6-bisphosphate (R00756, EC 2.7.1.11). Catalysed by ATP-dependent phosphofructokinase / diphosphate-dependent phosphofructokinase: ABE83_10425, ABE83_31685.
4. D-Fructose 1,6-bisphosphate <=> D-Glyceraldehyde 3-phosphate. D-Fructose 1,6-bisphosphate <=> Glycerone phosphate + D-Glyceraldehyde 3-phosphate (R01068, EC 4.1.2.13). Catalysed by fructose-bisphosphate aldolase, class II: ABE83_00445, ABE83_19635.

Further reactions:
L-Threonine => 2-Oxobutanoate. L-Threonine <=> 2-Oxobutanoate + Ammonia (R00996, EC 4.3.1.19). Catalysed by threonine dehydratase: ABE83_12645.
L-Methionine => S-Adenosyl-L-methionine. Orthophosphate + Diphosphate + S-Adenosyl-L-methionine <=> ATP + L-Methionine + H2O (R00177, EC 2.5.1.6). Catalysed by S-adenosylmethionine synthetase: ABE83_06545, ABE83_30710.
L-Arginine => L-Ornithine + Urea. L-Arginine + H2O <=> L-Ornithine + Urea (R00551, EC 3.5.3.1). Catalysed by arginase: ABE83_04620.
O-Phospho-L-homoserine => L-Threonine. O-Phospho-L-homoserine + H2O <=> L-Threonine + Orthophosphate (R01466, EC 4.2.3.1). Catalysed by threonine synthase: ABE83_10795, ABE83_15850, ABE83_17265.
LysW-L-glutamate => LysW-L-glutamyl 5-phosphate. LysW-L-glutamate + ATP <=> LysW-L-glutamyl 5-phosphate + ADP (R10930, EC 2.7.2.19). Catalysed by [amino group carrier protein]-L-2-aminoadipate/L-glutamate 6-kinase: ABE83_19100.
LysW-L-glutamyl 5-phosphate => LysW-L-glutamate 5-semialdehyde. LysW-L-glutamyl 5-phosphate + NADPH + H+ <=> LysW-L-glutamate 5-semialdehyde + NADP+ + Orthophosphate (R10931, EC 1.2.1.106). Catalysed by [amino group carrier protein]-6-phospho-L-2-aminoadipate/5-phospho-L-glutamate reductase: ABE83_19105.
L-Arogenate => L-Phenylalanine. L-Arogenate <=> L-Phenylalanine + H2O + CO2 (R00691, EC 4.2.1.51). Catalysed by prephenate dehydratase: ABE83_17900.
O-Acetyl-L-serine + Hydrogen sulfide => L-Cysteine. O-Acetyl-L-serine + Hydrogen sulfide <=> L-Cysteine + Acetate (R00897, EC 2.5.1.47). Catalysed by cysteine synthase: ABE83_32600.
D-Ribose 5-phosphate => 5-Phospho-alpha-D-ribose 1-diphosphate. ATP + D-Ribose 5-phosphate <=> AMP + 5-Phospho-alpha-D-ribose 1-diphosphate (R01049, EC 2.7.6.1). Catalysed by ribose-phosphate pyrophosphokinase: ABE83_22280.
L-Aspartate 4-semialdehyde => L-2,4-Diaminobutanoate. L-Glutamate + L-Aspartate 4-semialdehyde <=> 2-Oxoglutarate + L-2,4-Diaminobutanoate (R06977, EC 2.6.1.76). Catalysed by diaminobutyrate-2-oxoglutarate transaminase: ABE83_02350, ABE83_08485, ABE83_28655.
3-Methyl-2-oxobutanoic acid => alpha-Isopropylmalate. alpha-Isopropylmalate + CoA <=> Acetyl-CoA + 3-Methyl-2-oxobutanoic acid + H2O (R01213, EC 2.3.3.13). Catalysed by 2-isopropylmalate synthase: ABE83_09740, ABE83_25445.
alpha-Isopropylmalate => (2R,3S)-3-Isopropylmalate. (2R,3S)-3-Isopropylmalate <=> alpha-Isopropylmalate (R10170, EC 4.2.1.33). Catalysed by 3-isopropylmalate/(R)-2-methylmalate dehydratase large subunit: ABE83_09470; 3-isopropylmalate/(R)-2-methylmalate dehydratase small subunit: ABE83_09465.
(2R,3S)-3-Isopropylmalate => 4-Methyl-2-oxopentanoate. (2R,3S)-3-Isopropylmalate + NAD+ <=> 4-Methyl-2-oxopentanoate + CO2 + NADH + H+ (R10052, EC 1.1.1.85). Catalysed by 3-isopropylmalate dehydrogenase: ABE83_09760.
L-Aspartate <=> Oxaloacetate. L-Aspartate + 2-Oxoglutarate <=> Oxaloacetate + L-Glutamate (R00355, EC 2.6.1.1). Catalysed by aspartate aminotransferase: ABE83_14045.
L-Aspartate => L-Alanine. L-Aspartate <=> L-Alanine + CO2 (R00397, EC 4.1.1.12). Catalysed by aspartate 4-decarboxylase: ABE83_23965.
L-Aspartate => L-Asparagine. ATP + L-Aspartate + L-Glutamine + H2O <=> AMP + Diphosphate + L-Asparagine + L-Glutamate (R00578, EC 6.3.5.4). Catalysed by asparagine synthase (glutamine-hydrolysing): ABE83_15825, ABE83_19190, ABE83_34480.
L-Glutamate => L-Glutamine. ATP + L-Glutamate + Ammonia <=> ADP + Orthophosphate + L-Glutamine (R00253, EC 6.3.1.2). Catalysed by glutamine synthetase: ABE83_26795, ABE83_26980, ABE83_27030, ABE83_32235.
L-Glutamine => L-Glutamate. 2 L-Glutamate + NADP+ <=> L-Glutamine + 2-Oxoglutarate + NADPH + H+ (R00114, EC 1.4.1.13). Catalysed by glutamate synthase (NADPH) large chain: ABE83_27870; glutamate synthase (NADPH) small chain: gltD (ABE83_27875).
L-Threonine <=> Glycine. L-Threonine <=> Glycine + Acetaldehyde (R00751, EC 4.1.2.48). Catalysed by threonine aldolase: ABE83_32450.
Glycine <=> L-Serine. 5,10-Methylenetetrahydrofolate + Glycine + H2O <=> Tetrahydrofolate + L-Serine (R00945, EC 2.1.2.1). Catalysed by glycine hydroxymethyltransferase: glyA (ABE83_05645), ABE83_10030, ABE83_10750.
L-Serine => Pyruvate. L-Serine <=> Pyruvate + Ammonia (R00220, EC 4.3.1.17, 4.3.1.19). Catalysed by L-serine dehydratase: ABE83_10035; threonine dehydratase: ABE83_12645.
2-Oxoglutarate <=> L-Glutamate. L-Alanine + 2-Oxoglutarate <=> Pyruvate + L-Glutamate (R00258, EC 2.6.1.2). Catalysed by alanine-synthesizing transaminase: ABE83_12510, ABE83_28195.
(S)-1-Pyrroline-5-carboxylate => L-Proline. L-Proline + NAD+ <=> (S)-1-Pyrroline-5-carboxylate + NADH + H+ (R01248, EC 1.5.1.2). Catalysed by pyrroline-5-carboxylate reductase: ABE83_20895.
O-Phospho-L-serine => L-Cysteine. O-Phospho-L-serine + Hydrogen sulfide <=> L-Cysteine + Orthophosphate (R07274, EC 2.5.1.47). Catalysed by cysteine synthase: ABE83_32600.
L-Histidinol => L-Histidine. L-Histidinol + 2 NAD+ + H2O <=> L-Histidine + 2 NADH + 2 H+ (R01158, EC 1.1.1.23). Catalysed by histidinol dehydrogenase: ABE83_27720.
L-Leucine <=> 4-Methyl-2-oxopentanoate. L-Leucine + 2-Oxoglutarate <=> 4-Methyl-2-oxopentanoate + L-Glutamate (R01090, EC 2.6.1.42). Catalysed by branched-chain amino acid aminotransferase: ABE83_09755, ABE83_30370.

Modules complete in this genome:
Valine/isoleucine biosynthesis, pyruvate => valine / 2-oxobutanoate => isoleucine (M00019)
Serine biosynthesis, glycerate-3P => serine (M00020)
Histidine biosynthesis, PRPP => histidine (M00026)
Ornithine biosynthesis, glutamate => ornithine (M00028)
Ectoine biosynthesis, aspartate => ectoine (M00033)
Cysteine biosynthesis, homocysteine + serine => cysteine (M00338)
Citrate cycle, first carbon oxidation, oxaloacetate => 2-oxoglutarate (M00010)
Glycolysis, core module involving three-carbon compounds (M00002)
PRPP biosynthesis, ribose-5P => PRPP (M00005)
Pentose phosphate pathway, non-oxidative phase, fructose-6P => ribose-5P (M00007)
Proline biosynthesis, glutamate => proline (M00015)
Lysine biosynthesis, succinyl-DAP pathway, aspartate => lysine (M00016)
Methionine biosynthesis, aspartate => homoserine => methionine (M00017)
Threonine biosynthesis, aspartate => homoserine => threonine (M00018)
Isoleucine biosynthesis, threonine => 2-oxobutanoate => isoleucine (M00570)
Leucine biosynthesis, 2-oxoisovalerate => 2-oxoisocaproate (M00432)
Arginine biosynthesis, ornithine => arginine (M00844)
